Pathway: Sulfur metabolism - Bacteroides fragilis NCTC 9343
KEGG pathway bfs00920
Organism: Bacteroides fragilis NCTC 9343 (Prokaryotes > Bacteria > Bacteroidota > Bacteroides)
Genes are placed on KEGG's reference pathway by orthology. The organism may not use every step.
Class: Metabolism > Energy metabolism

Sulfur is an essential element for life and the metabolism of organic sulfur compounds plays an important role in the global sulfur cycle. Sulfur occurs in various oxidation states ranging from +6 in sulfate to -2 in sulfide (H2S). Sulfate reduction can occur in both an energy consuming assimilatory pathway and an energy producing dissimilatory pathway. The assimilatory pathway, which is found in a wide range of organisms, produces reduced sulfur compounds for the biosynthesis of S-containing amino acids and does not lead to direct excretion of sulfide. In the dissimilatory pathway, which is restricted to obligatory anaerobic bacterial and archaeal lineages, sulfate (or sulfur) is the terminal electron acceptor of the respiratory chain producing large quantities of inorganic sulfide. Both pathways start from the activation of sulfate by reaction with ATP to form adenylyl sulfate (APS). In the assimilatory pathway APS is converted to 3'-phosphoadenylyl sulfate (PAPS) and then reduced to sulfite, and sulfite is further reduced to sulfide by the assimilatory sulfite reductase. In the dissimilatory pathway APS is directly reduced to sulfite, and sulfite is further reduced to sulfide by the dissimilatory sulfite reductase. The capacity for oxidation of sulfur is quite widespread among bacteria and archaea, comprising phototrophs and chemolithoautotrophs. The SOX (sulfur-oxidation) system is a well-known sulfur oxidation pathway and is found in both photosynthetic and non-photosynthetic sulfur-oxidizing bacteria. Green sulfur bacteria and purple sulfur bacteria carry out anoxygenic photosynthesis with reduced sulfur compounds such as sulfide and elemental sulfur, as well as thiosulfate (in some species with the SOX system), as the electron donor for photoautotrophic growth. In some chemolithoautotrophic sulfur oxidizers (such as Thiobacillus denitrificans), it has been suggested that dissimilatory sulfur reduction enzymes operate in the reverse direction, forming a sulfur oxidation pathway from sulfite to APS and then to sulfate.

## Cysteine biosynthesis, serine => cysteine (module M00021, complete in this genome)
Step 1: L-Serine => O-Acetyl-L-serine. L-Serine + Acetyl-CoA <=> O-Acetyl-L-serine + CoA (R00586, EC 2.3.1.30). Catalysed by serine O-acetyltransferase: BF9343_0098, BF9343_2716, BF9343_2711.
Step 2: O-Acetyl-L-serine + Hydrogen sulfide => L-Cysteine. O-Acetyl-L-serine + Hydrogen sulfide <=> L-Cysteine + Acetate (R00897, EC 2.5.1.47). Catalysed by cysteine synthase: BF9343_3165, cysK (BF9343_4247).

## Further reactions
  Sulfate <=> Adenylyl sulfate. ATP + Sulfate <=> Diphosphate + Adenylyl sulfate (R00529, EC 2.7.7.4). Catalysed by sulfate adenylyltransferase subunit 1: cysN (BF9343_1596); sulfate adenylyltransferase subunit 2: cysD (BF9343_1595).
  Adenylyl sulfate => 3'-Phosphoadenylyl sulfate. ATP + Adenylyl sulfate <=> ADP + 3'-Phosphoadenylyl sulfate (R00509, EC 2.7.1.25). Catalysed by adenylylsulfate kinase: cysC (BF9343_1594).
  Thiosulfate => Tetrathionate. 2 Thiosulfate + Decylubiquinone <=> Tetrathionate + Decylubiquinol (R07177, EC 1.8.5.2). Catalysed by thiosulfate dehydrogenase (quinone): BF9343_2608.
  3'-Phosphoadenylyl sulfate => Adenylyl sulfate. 3'-Phosphoadenylyl sulfate + H2O <=> Adenylyl sulfate + Orthophosphate (R00508, EC 3.1.3.7). Catalysed by 3'(2'), 5'-bisphosphate nucleotidase: BF9343_1592; bifunctional oligoribonuclease and PAP phosphatase NrnA: BF9343_3571.
  L-Homoserine => O-Succinyl-L-homoserine. Succinyl-CoA + L-Homoserine <=> CoA + O-Succinyl-L-homoserine (R01777, EC 2.3.1.46). Catalysed by homoserine O-succinyltransferase/O-acetyltransferase: metA (BF9343_0524).

## Modules complete in this genome
  Cysteine biosynthesis, serine => cysteine (M00021)
